Threonine and Lysine Metabolism in Arabidopsis thaliana
Subsystem of ArabidopsisCoreModel (emilpaulitz/PCM), a genome-scale metabolic model of Arabidopsis thaliana. It holds 10 reactions and 10 genes.
The model file names no subsystems; reactions are grouped by the subsystem or pathway that their identifiers have in BiGG, VMH, KEGG or MetaCyc, so a group may be only a fragment of its pathway.

1. dihydrodipicolinate synthase, EC 4.2.1.52
   Pyruvate + L-Aspartate 4-semialdehyde => 2 H2O + H+ + L-2,3-Dihydrodipicolinate  (chloroplast)
   Genes: slr0550

2. dihydrodipicolinate reductase (NADPH), EC 1.3.1.26
   H+ + NADPH + L-2,3-Dihydrodipicolinate => NADP+ + 2,3,4,5-Tetrahydrodipicolinate  (chloroplast)
   Genes: sll1058

3. tetrahydrodipicolinate succinylase, EC 2.3.1.117
   H2O + 2,3,4,5-Tetrahydrodipicolinate + Succinyl-CoA => CoA + N-Succinyl-2-L-amino-6-oxoheptanedioate  (chloroplast)

4. succinyldiaminopimelate transaminase, EC 2.6.1.17
   2-Oxoglutarate + N-Succinyl-LL-2,6-diaminoheptanedioate <=> L-Glutamate + N-Succinyl-2-L-amino-6-oxoheptanedioate  (chloroplast)
   Genes: sll0006 or sll0938

5. homoserine kinase, EC 2.7.1.39
   Adenosine triphosphate + L-Homoserine => H+ + Adenosine diphosphate + O-Phospho-L-homoserine  (chloroplast)
   Genes: sll1760

6. threonine synthase, EC 4.2.3.1
   H2O + O-Phospho-L-homoserine => Orthophosphate + L-Threonine  (chloroplast)
   Genes: sll1172 or sll1688

7. succinyl-diaminopimelate desuccinylase, EC 3.5.1.18
   H2O + N-Succinyl-LL-2,6-diaminoheptanedioate => LL-2,6-Diaminoheptanedioate + Succinate  (chloroplast)

8. diaminopimelate epimerase, EC 5.1.1.7
   LL-2,6-Diaminoheptanedioate <=> meso-2,6-Diaminoheptanedioate  (chloroplast)
   Genes: slr1665

9. diaminopimelate decarboxylase, EC 4.1.1.20
   H+ + meso-2,6-Diaminoheptanedioate => CO2 + L-Lysine  (chloroplast)
   Genes: sll0504

10. lysine decarboxylase, EC 4.1.1.18
   H+ + L-Lysine => CO2 + Cadaverine  (chloroplast)
   Genes: sll1683